AGORA2 Bacillus subtilis BSn5: Pentose phosphate pathway
Organism: Bacillus subtilis BSn5
26 reactions and 24 genes.

- ATP + 2-deoxy-D-ribose -> 2-deoxy-D-ribose 5-phosphate(2-) + ADP + H+ in the cytosol. Deoxyribokinase (EC 2.7.1.15), encoded by BSN5_RS08960.
- 2-deoxy-D-ribose 5-phosphate(2-) <-> Acetaldehyde + Glyceraldehyde 3-phosphate in the cytosol. 2-Deoxy-D-ribose-5-phosphate acetaldehyde-lyase (EC 4.1.2.4), encoded by BSN5_RS10800.
- 2-Dehydro-3-deoxy-D-gluconate 6-phosphate <-> Glyceraldehyde 3-phosphate + Pyruvate in the cytosol. 2-dehydro-3-deoxy-D-gluconate-6-phosphate (EC 4.1.2.14), encoded by BSN5_RS01500 and BSN5_RS01500.
- Glyceraldehyde 3-phosphate + Sedoheptulose 7-phosphate <-> D-Erythrose 4-phosphate + D-Fructose 6-phosphate in the cytosol. Transaldolase (EC 2.2.1.2), encoded by BSN5_RS09580.
- Sedoheptulose 1,7-bisphosphate <-> Dihydroxyacetone phosphate + D-Erythrose 4-phosphate in the cytosol. Sedoheptulose 1,7-bisphosphate D-glyceraldehyde-3-phosphate-lyase (EC 4.1.2.13), encoded by BSN5_RS09585.
- D-Erythrose 4-phosphate + D-xylulose 5-phosphate(2-) <-> D-Fructose 6-phosphate + Glyceraldehyde 3-phosphate in the cytosol. Transketolase (EC 2.2.1.1), encoded by BSN5_RS00265 or BSN5_RS04030 or BSN5_RS04035.
- alpha-D-Ribose 5-phosphate + D-xylulose 5-phosphate(2-) <-> Glyceraldehyde 3-phosphate + Sedoheptulose 7-phosphate in the cytosol. Transketolase (EC 2.2.1.1), encoded by BSN5_RS00265 or BSN5_RS04030 or BSN5_RS04035.
- ATP + Sedoheptulose 7-phosphate -> ADP + H+ + Sedoheptulose 1,7-bisphosphate in the cytosol. ATPSedoheptulose 7-phosphate 1-phosphotransferase (EC 2.7.1.11), encoded by BSN5_RS05365.
- 2-Deoxy-D-ribose 1-phosphate <-> 2-deoxy-D-ribose 5-phosphate(2-) in the cytosol. 2-Deoxy-D-Ribose 1-Phosphate 1, 5-Phosphomutase Ec:5.4.2.7, encoded by BSN5_RS02235.
- beta-D-glucose 6-phosphate + NADP+ <-> 6-phospho-D-glucono-1,5-lactone + H+ + NADPH in the cytosol. beta-D-Glucose-6-phosphateNADP+ 1-oxoreductase (EC 1.1.1.49), encoded by BSN5_RS02425.
- 6-phospho-D-glucono-1,5-lactone + H2O -> 6-Phospho-D-gluconate + H+ in the cytosol. 6-Phosphogluconolactonase (EC 3.1.1.31), encoded by BSN5_RS18870.
- 6-Phospho-D-gluconate + NADP+ -> CO2 + NADPH + D-ribulose 5-phosphate(2-) in the cytosol. Phosphogluconate Dehydrogenase (EC 1.1.1.351, 1.1.1.44), encoded by BSN5_RS11100 or BSN5_RS03415 or BSN5_RS02430.
- D-ribulose 5-phosphate(2-) <-> D-xylulose 5-phosphate(2-) in the cytosol. Ribulose 5-Phosphate 3-Epimerase (EC 5.1.3.1), encoded by BSN5_RS20340.
- alpha-D-Ribose 5-phosphate <-> D-ribulose 5-phosphate(2-) in the cytosol. Ribose-5-Phosphate Isomerase (EC 5.3.1.6), encoded by BSN5_RS09480.
- 6-Phospho-D-gluconate + NAD+ -> CO2 + NADH + D-ribulose 5-phosphate(2-) in the cytosol. phosphogluconate dehydrogenase, NAD-dependent, encoded by BSN5_RS03415 or BSN5_RS02430 or BSN5_RS11100.
- D-Glucose 6-phosphate + NADP+ -> 6-phospho-D-glucono-1,5-lactone + H+ + NADPH in the cytosol. glucose 6-phosphate dehydrogenase, encoded by BSN5_RS02425.
- beta D-glucose + NAD+ <-> Gluconolactone + H+ + NADH in the cytosol. beta-D-Glucose:NAD+ 1-oxoreductase (EC 1.1.1.47), encoded by BSN5_RS13830 or BSN5_RS13250.
- Gluconolactone + H2O <-> D-gluconate + H+ in the cytosol. D-Glucono-1,5-lactone lactonohydrolase (EC 3.1.1.17), encoded by BSN5_RS07590.
- ATP + D-gluconate -> 6-Phospho-D-gluconate + ADP + H+ in the cytosol. gluconokinase (EC 2.7.1.12), encoded by BSN5_RS11090.
- beta D-glucose + NADP+ <-> Gluconolactone + H+ + NADPH in the cytosol. beta-D-Glucose:NADP+ 1-oxoreductase (EC 1.1.1.47), encoded by BSN5_RS13250 or BSN5_RS13830.
- alpha-D-Ribose 1-phosphate <-> alpha-D-Ribose 5-phosphate in the cytosol. Phosphopentomutase (EC 5.4.2.-, 5.4.2.2, 5.4.2.7), encoded by BSN5_RS02235.
- ATP + alpha-D-Ribose 5-phosphate <-> AMP + H+ + 5-Phospho-alpha-D-ribose 1-diphosphate in the cytosol. Phosphoribosylpyrophosphate Synthetase (EC 2.7.6.1), encoded by BSN5_RS11940.
- ATP + D-ribose -> ADP + H+ + alpha-D-Ribose 5-phosphate in the cytosol. Ribokinase (EC 2.7.1.15), encoded by BSN5_RS08960.
- ATP + D-ribulose -> ADP + H+ + D-ribulose 5-phosphate(2-) in the cytosol. D-Ribulokinase (EC 2.7.1.47), encoded by BSN5_RS05165.
- ATP + L-Ribulose -> ADP + H+ + L-Ribulose 5-phosphate in the cytosol. L-ribulokinase (L-ribulose) (EC 2.7.1.16), encoded by BSN5_RS05165.
- ATP + D-xylulose -> ADP + H+ + D-xylulose 5-phosphate(2-) in the cytosol. Xylulokinase (EC 2.7.1.17), encoded by BSN5_RS00100.

Genes: BSN5_RS08960, BSN5_RS10800, BSN5_RS01500, BSN5_RS09585, BSN5_RS07590, BSN5_RS02425, BSN5_RS11100, BSN5_RS03415, BSN5_RS02430, BSN5_RS11090, BSN5_RS13830, BSN5_RS13250, BSN5_RS05365, BSN5_RS18870, BSN5_RS02235, BSN5_RS11940, BSN5_RS05165, BSN5_RS20340, BSN5_RS09480, BSN5_RS09580, BSN5_RS00265, BSN5_RS04030, BSN5_RS04035, BSN5_RS00100